Shigella dysenteriae M131649 SEED model (ModelSEED/ProjectNotebooks): KDO2-Lipid A biosynthesis
Organism: Shigella dysenteriae M131649
15 reactions and 16 genes.

1. (R)-3-Hydroxytetradecanoly-[acyl-carrier-protein]:UDP-N-acetyl-, EC 2.3.1.129
   UDP-N-acetylglucosamine + HMA => UDP-3-O-(beta-hydroxymyristoyl)-N-acetylglucosamine + ACP  (cytosol)
   Genes: peg.1645

2. UDP-3-O-acetylglucosamine deacetylase, EC 3.5.1.-
   H2O + UDP-3-O-(beta-hydroxymyristoyl)-N-acetylglucosamine <=> Acetate + UDP-3-O-(beta-hydroxymyristoyl)-D-glucosamine  (cytosol)
   Genes: peg.145

3. UDP-3-O-(3-hydroxymyristoyl)glucosamine acyltransferase, EC 2.3.1.-
   UDP-3-O-(beta-hydroxymyristoyl)-D-glucosamine + HMA => H+ + UDP-2,3-bis(3-hydroxytetradecanoyl)glucosamine + ACP  (cytosol)
   Genes: peg.4871

4. UDP-2,3-bis(3-hydroxytetradecanoyl)-beta-D-glucosamine:2,3-bis-(3-, EC 2.4.1.182
   UDP-2,3-bis(3-hydroxytetradecanoyl)glucosamine + Lipid X <=> UDP + Lipid A disaccharide  (cytosol)
   Genes: peg.1646

5. ATP:2,3,2',3'-tetrakis(3-hydroxytetradecanoyl)-D-glucosaminyl-beta-, EC 2.7.1.130
   ATP + Lipid A disaccharide <=> ADP + Lipid IV(A)  (cytosol)
   Genes: peg.2989

6. 3-deoxy-D-manno-octulosonic acid transferase, EC 2.-.-.-
   CMP-KDO + Lipid IV(A) <=> CMP + KDO-lipid IV(A)  (cytosol)
   Genes: peg.5594

7. 3-deoxy-D-manno-octulosonic acid transferase, EC 2.-.-.-
   CMP-KDO + KDO-lipid IV(A) <=> CMP + kdo2-lipid iva  (cytosol)
   Genes: peg.5594

8. Endotoxin Synthesis (lauroyl transferase), EC 2.3.1.-
   kdo2-lipid iva + Dodecanoyl-ACP => Lauroyl-KDO2-lipid IV(A) + ACP  (cytosol)
   Genes: peg.3019

9. Endotoxin Synthesis (myristoyl transferase), EC 2.3.1.-
   Lauroyl-KDO2-lipid IV(A) + Myristoyl-ACP => kdo2-lipid a + ACP  (cytosol)
   Genes: peg.112 or peg.365 or peg.3955

10. UDP-2,3-bis(3-hydroxytetradecanoyl)glucosamine diphosphatase, EC 3.6.1.-
   H2O + UDP-2,3-bis(3-hydroxytetradecanoyl)glucosamine => UMP + Lipid X  (cytosol)
   Genes: peg.4598

11. 2-Dehydro-3-deoxy-D-octonate-8-phosphate, EC 2.5.1.55
   H2O + Phosphoenolpyruvate + D-Arabinose5-phosphate => Phosphate + H+ + 3-Deoxy-D-manno-octulosonate8-phosphate  (cytosol)
   Genes: peg.4396

12. 3-Deoxy-D-manno-octulosonate-8-phosphate 8-phosphohydrolase, EC 3.1.3.45
   H2O + 3-Deoxy-D-manno-octulosonate8-phosphate => Phosphate + H+ + KDO  (cytosol)
   Genes: peg.1082

13. CTP:3-deoxy-D-manno-octulosonate cytidylyltransferase, EC 2.7.7.38
   CTP + KDO => PPi + CMP-KDO  (cytosol)
   Genes: peg.2992

14. UDP-N-acetyl-D-glucosamine 4-epimerase, EC 5.1.3.7
   UDP-N-acetylglucosamine <=> UDP-N-acetyl-D-galactosamine  (cytosol)
   Genes: peg.3570

15. D-Arabinose-5-phosphate ketol-isomerase, EC 5.3.1.13
   D-Arabinose5-phosphate <=> D-Ribulose5-phosphate  (cytosol)
   Genes: peg.1081

Genes: peg.1645, peg.4396, peg.5594, peg.1082, peg.112, peg.365, peg.3955, peg.145, peg.1646, peg.4598, peg.3019, peg.2989, peg.3570, peg.2992, peg.1081, peg.4871